One subsystem of iJN1411final (janisshin/fitPerturbData), a genome-scale metabolic model of Pseudomonas putida KT2440: 7 reactions and 7 genes.

reaction | equation | compartment | EC | gene rule | PMID
Glucose 6 phosphate isomerase | D Glucose 6 phosphate <=> beta D glucose 6 phosphate | cytosol | 5.3.1.9 | PP_1808 or PP_4701 | -
phosphogluconate dehydrogenase | 6 Phospho D gluconate + NADP+ => CO2 + Nicotinamide adenine dinucleotide phosphate reduced + D Ribulose 5 phosphate | cytosol | 1.1.1.44 | PP_4043 | -
ribulose 5 phosphate 3 epimerase | D Ribulose 5 phosphate <=> D Xylulose 5 phosphate | cytosol | 5.1.3.1 | PP_0415 | -
transketolase | alpha D Ribose 5 phosphate + D Xylulose 5 phosphate <=> Glyceraldehyde 3 phosphate + Sedoheptulose 7 phosphate | cytosol | 2.2.1.1 | PP_4965 | -
transaldolase | Glyceraldehyde 3 phosphate + Sedoheptulose 7 phosphate <=> D Erythrose 4 phosphate + D Fructose 6 phosphate | cytosol | 2.2.1.2 | PP_2168 | -
transketolase | D Erythrose 4 phosphate + D Xylulose 5 phosphate <=> D Fructose 6 phosphate + Glyceraldehyde 3 phosphate | cytosol | 2.2.1.1 | PP_4965 | -
ribose 5 phosphate isomerase | alpha D Ribose 5 phosphate <=> D Ribulose 5 phosphate | cytosol | 5.3.1.6 | PP_5150 | -

Subsystem: Pentose Phosphate Pathway